blankName (saracardoso/Metabolic_Models): Transport reactions (part 12 of 20)
Organism: Homo sapiens
4034 reactions and 586 genes.

- DHA [lysosome] -> DHA [cytosol]. MAR09769, no gene assigned. Closed in the default model.
- dihomo-gamma-linolenate [lysosome] -> dihomo-gamma-linolenate [cytosol]. MAR09770, no gene assigned. Closed in the default model.
- DPA [lysosome] -> DPA [cytosol]. MAR09771, no gene assigned. Closed in the default model.
- eicosanoate [lysosome] -> eicosanoate [cytosol]. MAR09772, no gene assigned. Closed in the default model.
- elaidate [lysosome] -> elaidate [cytosol]. MAR09773, no gene assigned. Closed in the default model.
- EPA [lysosome] -> EPA [cytosol]. MAR09774, no gene assigned. Closed in the default model.
- gamma-linolenate [lysosome] -> gamma-linolenate [cytosol]. MAR09775, no gene assigned. Closed in the default model.
- henicosanoic acid [lysosome] -> henicosanoic acid [cytosol]. MAR09776, no gene assigned. Closed in the default model.
- lauric acid [lysosome] -> lauric acid [cytosol]. MAR09777, no gene assigned. Closed in the default model.
- lignocerate [lysosome] -> lignocerate [cytosol]. MAR09778, no gene assigned. Closed in the default model.
- linoleate [lysosome] -> linoleate [cytosol]. MAR09779, no gene assigned. Closed in the default model.
- linolenate [lysosome] -> linolenate [cytosol]. MAR09780, no gene assigned. Closed in the default model.
- margaric acid [lysosome] -> margaric acid [cytosol]. MAR09781, no gene assigned. Closed in the default model.
- mead acid [lysosome] -> mead acid [cytosol]. MAR09782, no gene assigned. Closed in the default model.
- myristic acid [lysosome] -> myristic acid [cytosol]. MAR09783, no gene assigned. Closed in the default model.
- nervonic acid [lysosome] -> nervonic acid [cytosol]. MAR09784, no gene assigned. Closed in the default model.
- ATP [cytosol] + H2O [cytosol] + nervonic acid [cytosol] -> ADP [cytosol] + H+ [cytosol] + nervonic acid [extracellular] + Pi [cytosol]. MAR00339, encoded by ABCA1. Closed in the default model.
- nervonic acid [extracellular] -> nervonic acid [cytosol]. MAR00336, encoded by SLC27A6 or FABP3 or SLC27A1 or CD36 or SLC27A3 or FABP2 or FABP1 or FABP7 or FABP5 or SLC27A4 or FABP6 or FABP4 or FABP12 or FABP9.
- Na+ [extracellular] + nervonic acid [extracellular] -> Na+ [cytosol] + nervonic acid [cytosol]. MAR08947 (EC 6.2.1.-), encoded by SLC27A6 or SLC27A1 or SLC27A3 or SLC27A4. Closed in the default model.
- ATP [cytosol] + H2O [cytosol] + nervonic acid [extracellular] -> ADP [cytosol] + H+ [cytosol] + nervonic acid [cytosol] + Pi [cytosol]. Transport of 15-Tetracosenoate, Diffusion, encoded by SLC27A5 or SLC27A6 or SLC27A1 or SLC27A2 or SLC27A3 or SLC27A4. PMID 16868315, 17901542, 16357361, 17495600. Closed in the default model.
- nonadecylic acid [lysosome] -> nonadecylic acid [cytosol]. MAR09785, no gene assigned. Closed in the default model.
- ATP [cytosol] + H2O [cytosol] + nonadecylic acid [cytosol] -> ADP [cytosol] + H+ [cytosol] + nonadecylic acid [extracellular] + Pi [cytosol]. MAR00281, encoded by ABCA1. Closed in the default model.
- nonadecylic acid [extracellular] -> nonadecylic acid [cytosol]. MAR00278, encoded by SLC27A6 or FABP3 or SLC27A1 or CD36 or SLC27A3 or FABP2 or FABP1 or FABP7 or FABP5 or SLC27A4 or FABP6 or FABP4 or FABP12 or FABP9.
- oleate [lysosome] -> oleate [cytosol]. MAR09786, no gene assigned. Closed in the default model.
- ATP [cytosol] + H2O [cytosol] + oleate [cytosol] -> ADP [cytosol] + H+ [cytosol] + oleate [extracellular] + Pi [cytosol]. MAR00265, encoded by ABCA1. PMID 16858612. Closed in the default model.
- oleate [extracellular] -> oleate [cytosol]. MAR00262, encoded by SLC27A6 or FABP3 or SLC27A1 or CD36 or SLC27A3 or FABP2 or FABP1 or FABP7 or FABP5 or SLC27A4 or FABP6 or FABP4 or FABP12 or FABP9. PMID 12883891, 12856180, 11023036, 1554704, 18021224, 4553030, 793184, 8725559, 8781017, 12739169.
- Na+ [extracellular] + oleate [extracellular] -> Na+ [cytosol] + oleate [cytosol]. MAR08940 (EC 6.2.1.-), encoded by SLC27A6 or SLC27A1 or SLC27A3 or SLC27A4. Closed in the default model.
- ATP [cytosol] + CoA [cytosol] + oleate [extracellular] -> AMP [cytosol] + oleoyl-CoA [cytosol] + PPi [cytosol]. Uptake of Octadecenoate, encoded by SLC27A4. PMID 10518211, 20086080, 12856180, 26635907.
- oleoyl-CoA [cytosol] <-> oleoyl-CoA [peroxisome]. Fatty Acid Intracellular Transport, no gene assigned.
- oleoyl-CoA [cytosol] -> oleoyl-CoA [mitochondria]. Postulated Transport Reaction (EC 2.3.1.86), no gene assigned. Closed in the default model.
- omega-3-arachidonic acid [lysosome] -> omega-3-arachidonic acid [cytosol]. MAR09787, no gene assigned. Closed in the default model.
- ATP [cytosol] + H2O [cytosol] + omega-3-arachidonic acid [cytosol] -> ADP [cytosol] + H+ [cytosol] + omega-3-arachidonic acid [extracellular] + Pi [cytosol]. MAR00359, encoded by ABCA1. Closed in the default model.
- omega-3-arachidonic acid [extracellular] -> omega-3-arachidonic acid [cytosol]. MAR00356, encoded by SLC27A6 or FABP3 or SLC27A1 or CD36 or SLC27A3 or FABP2 or FABP1 or FABP7 or FABP5 or SLC27A4 or FABP6 or FABP4 or FABP12 or FABP9.
- palmitate [lysosome] -> palmitate [cytosol]. MAR09788, no gene assigned. Closed in the default model.
- palmitolate [lysosome] -> palmitolate [cytosol]. MAR09789, no gene assigned. Closed in the default model.
- pentadecylic acid [lysosome] -> pentadecylic acid [cytosol]. MAR09790, no gene assigned. Closed in the default model.
- ATP [cytosol] + H2O [cytosol] + pentadecylic acid [cytosol] -> ADP [cytosol] + H+ [cytosol] + pentadecylic acid [extracellular] + Pi [cytosol]. MAR00215, encoded by ABCA1. Closed in the default model.
- pentadecylic acid [extracellular] -> pentadecylic acid [cytosol]. MAR00212, encoded by SLC27A6 or FABP3 or SLC27A1 or CD36 or SLC27A3 or FABP2 or FABP1 or FABP7 or FABP5 or SLC27A4 or FABP6 or FABP4 or FABP12 or FABP9.
- physeteric acid [lysosome] -> physeteric acid [cytosol]. MAR09791, no gene assigned. Closed in the default model.
- ATP [cytosol] + H2O [cytosol] + physeteric acid [cytosol] -> ADP [cytosol] + H+ [cytosol] + physeteric acid [extracellular] + Pi [cytosol]. MAR00211, encoded by ABCA1. Closed in the default model.
- physeteric acid [extracellular] -> physeteric acid [cytosol]. MAR00208, encoded by SLC27A6 or FABP3 or SLC27A1 or CD36 or SLC27A3 or FABP2 or FABP1 or FABP7 or FABP5 or SLC27A4 or FABP6 or FABP4 or FABP12 or FABP9.
- stearate [lysosome] -> stearate [cytosol]. MAR09792, no gene assigned. Closed in the default model.
- ATP [cytosol] + H2O [cytosol] + stearate [cytosol] -> ADP [cytosol] + H+ [cytosol] + Pi [cytosol] + stearate [extracellular]. MAR00253, encoded by ABCA1. PMID 16858612.
- stearate [extracellular] -> stearate [cytosol]. MAR00248, encoded by SLC27A6 or FABP3 or SLC27A1 or CD36 or SLC27A3 or FABP2 or FABP1 or FABP7 or FABP5 or SLC27A4 or FABP6 or FABP4 or FABP12 or FABP9. PMID 12883891, 12856180, 11023036, 1554704, 18021224, 4553030, 793184, 8725559, 8781017, 12739169. Closed in the default model.
- Na+ [extracellular] + stearate [extracellular] -> Na+ [cytosol] + stearate [cytosol]. MAR08941 (EC 6.2.1.-), encoded by SLC27A6 or SLC27A1 or SLC27A3 or SLC27A4. Closed in the default model.
- ATP [cytosol] + CoA [cytosol] + stearate [extracellular] -> AMP [cytosol] + PPi [cytosol] + stearoyl-CoA [cytosol]. Uptake of Octadecanoate (N-C18:0), no gene assigned. PMID 10518211, 20086080, 12856180, 26635907. Closed in the default model.
- stearoyl-CoA [cytosol] -> stearoyl-CoA [peroxisome]. Fatty Acid Intracellular Transport (EC 2.4.99.7), no gene assigned. Closed in the default model.
- ATP [cytosol] + H2O [cytosol] + stearoyl-CoA [cytosol] -> ADP [cytosol] + H+ [cytosol] + Pi [cytosol] + stearoyl-CoA [peroxisome]. Transport of Stearoyl Coenzyme A from Cytosol to Peroxisomes, encoded by ABCD1. Closed in the default model.
- stearidonic acid [lysosome] -> stearidonic acid [cytosol]. MAR09793, encoded by SLC27A5. Closed in the default model.
- ATP [cytosol] + H2O [cytosol] + stearidonic acid [cytosol] -> ADP [cytosol] + H+ [cytosol] + Pi [cytosol] + stearidonic acid [extracellular]. MAR00355, encoded by ABCA1. Closed in the default model.
- stearidonic acid [extracellular] -> stearidonic acid [cytosol]. MAR00352, encoded by SLC27A6 or FABP3 or SLC27A1 or CD36 or SLC27A3 or FABP2 or FABP1 or FABP7 or FABP5 or SLC27A4 or FABP6 or FABP4 or FABP12 or FABP9.
- tricosanoic acid [lysosome] -> tricosanoic acid [cytosol]. MAR09794, no gene assigned. Closed in the default model.
- ATP [cytosol] + H2O [cytosol] + tricosanoic acid [cytosol] -> ADP [cytosol] + H+ [cytosol] + Pi [cytosol] + tricosanoic acid [extracellular]. MAR00329, encoded by ABCA1. Closed in the default model.
- tricosanoic acid [extracellular] -> tricosanoic acid [cytosol]. MAR00326, encoded by SLC27A6 or FABP3 or SLC27A1 or CD36 or SLC27A3 or FABP2 or FABP1 or FABP7 or FABP5 or SLC27A4 or FABP6 or FABP4 or FABP12 or FABP9.
- tridecylic acid [lysosome] -> tridecylic acid [cytosol]. MAR09795, no gene assigned. Closed in the default model.
- ATP [cytosol] + H2O [cytosol] + tridecylic acid [cytosol] -> ADP [cytosol] + H+ [cytosol] + Pi [cytosol] + tridecylic acid [extracellular]. MAR00194, encoded by ABCA1. Closed in the default model.
- tridecylic acid [extracellular] -> tridecylic acid [cytosol]. MAR00191, encoded by SLC27A6 or FABP3 or SLC27A1 or CD36 or SLC27A3 or FABP2 or FABP1 or FABP7 or FABP5 or SLC27A4 or FABP6 or FABP4 or FABP12 or FABP9.
- ximenic acid [lysosome] -> ximenic acid [cytosol]. MAR09796, no gene assigned. Closed in the default model.
- ATP [cytosol] + H2O [cytosol] + ximenic acid [cytosol] -> ADP [cytosol] + H+ [cytosol] + Pi [cytosol] + ximenic acid [extracellular]. MAR00347, encoded by ABCA1. Closed in the default model.
- ximenic acid [extracellular] -> ximenic acid [cytosol]. MAR00344, encoded by SLC27A6 or FABP3 or SLC27A1 or CD36 or SLC27A3 or FABP2 or FABP1 or FABP7 or FABP5 or SLC27A4 or FABP6 or FABP4 or FABP12 or FABP9.
- ceramide pool [cytosol] -> ceramide pool [Golgi apparatus]. MAR00731, encoded by CERT1.
- CoA [cytosol] <-> CoA [Golgi apparatus]. MAR00732, no gene assigned.
- UDP-galactose [cytosol] + UMP [Golgi apparatus] <-> UDP-galactose [Golgi apparatus] + UMP [cytosol]. MAR00918, encoded by SLC35A3 or SLC35D2 or SLC35B4 or SLC35D2-HSD17B3.
- UMP [cytosol] <-> UMP [lysosome]. MAR07715, no gene assigned.
- UDP-glucuronate [cytosol] + UMP [Golgi apparatus] <-> UDP-glucuronate [Golgi apparatus] + UMP [cytosol]. MAR07204, no gene assigned.
- UDP-N-acetyl-D-galactosamine [cytosol] + UMP [Golgi apparatus] <-> UDP-N-acetyl-D-galactosamine [Golgi apparatus] + UMP [cytosol]. MAR07433, encoded by SLC35A2.
- UDP-N-acetylglucosamine [cytosol] + UMP [Golgi apparatus] <-> UDP-N-acetylglucosamine [Golgi apparatus] + UMP [cytosol]. MAR07434, encoded by SLC35D2 or SLC35D2-HSD17B3.
- UDP-glucose [cytosol] + UMP [endoplasmic reticulum] <-> UDP-glucose [endoplasmic reticulum] + UMP [cytosol]. MAR04879, no gene assigned. PMID 9759482.
- UDP-glucuronate [cytosol] + UMP [endoplasmic reticulum] <-> UDP-glucuronate [endoplasmic reticulum] + UMP [cytosol]. MAR04880, encoded by SLC35D1. PMID 9759482.
- UMP [cytosol] -> UMP [endoplasmic reticulum]. MAR08859, no gene assigned. Closed in the default model.
- UDP-N-acetylglucosamine [cytosol] + UMP [endoplasmic reticulum] -> UDP-N-acetylglucosamine [endoplasmic reticulum] + UMP [cytosol]. MAR04881, encoded by SLC35D2 or SLC35D2-HSD17B3. PMID 12759756, 17466261, 9759482.
- UDP-galactose [cytosol] + UMP [endoplasmic reticulum] -> UDP-galactose [endoplasmic reticulum] + UMP [cytosol]. MAR06385, encoded by SLC35A2. PMID 12759756.
- H2O [cytosol] <-> H2O [Golgi apparatus]. MAR04892, no gene assigned.
- disialyl-T antigen [Golgi apparatus] -> disialyl-T antigen [cytosol]. MAR04955, no gene assigned. Closed in the default model.
- disialyl-T antigen [cytosol] -> disialyl-T antigen [extracellular]. MAR07173, no gene assigned. Closed in the default model.
- Xyl-L-Ser-[protein] [endoplasmic reticulum] -> Xyl-L-Ser-[protein] [Golgi apparatus]. MAR07201, no gene assigned.
- [protein]-L-serine [cytosol] -> [protein]-L-serine [Golgi apparatus]. MAR07431, no gene assigned. Closed in the default model.
- [protein]-L-serine [Golgi apparatus] -> [protein]-L-serine [lysosome]. MAR07432, no gene assigned. Closed in the default model.
- sialyl-Tn antigen [Golgi apparatus] -> sialyl-Tn antigen [cytosol]. MAR07437, no gene assigned. Closed in the default model.
- sialyl-Tn antigen [cytosol] -> sialyl-Tn antigen [extracellular]. MAR07184, no gene assigned. Closed in the default model.
- CMP [Golgi apparatus] + CMP-N-acetylneuraminate [cytosol] <-> CMP [cytosol] + CMP-N-acetylneuraminate [Golgi apparatus]. MAR07693, encoded by SLC35A1.
- PAPS [cytosol] <-> PAPS [Golgi apparatus]. MAR07740, encoded by SLC35B2.
- GDP [cytosol] + H+ [cytosol] <-> GDP [Golgi apparatus] + H+ [Golgi apparatus]. MAR07743, encoded by KPNA6 or XPO7 or XPO6.
- H+ [cytosol] -> H+ [Golgi apparatus]. MAR07793, no gene assigned. Closed in the default model.
- cGMP [cytosol] -> cGMP [Golgi apparatus]. MAR08084, no gene assigned. Closed in the default model.
- cAMP [cytosol] -> cAMP [Golgi apparatus]. MAR08086, no gene assigned. Closed in the default model.
- gal-glcnac-gal-globoside [cytosol] -> gal-glcnac-gal-globoside [Golgi apparatus]. MAR08153, no gene assigned. Closed in the default model.
- sialyl(1,3)-sialyl(2,6)-galactosylgloboside [cytosol] -> sialyl(1,3)-sialyl(2,6)-galactosylgloboside [Golgi apparatus]. MAR08157, no gene assigned. Closed in the default model.
- sialyl(2,3)-sialyl(2,6)-galactosylgloboside [cytosol] -> sialyl(2,3)-sialyl(2,6)-galactosylgloboside [Golgi apparatus]. MAR08160, no gene assigned. Closed in the default model.
- disialylgalactosylgloboside [cytosol] <-> disialylgalactosylgloboside [Golgi apparatus]. MAR08163, no gene assigned.
- beta-GalNAc-globoside [cytosol] -> beta-GalNAc-globoside [Golgi apparatus]. MAR08195, no gene assigned. Closed in the default model.
- alpha-GalNAc-globoside [cytosol] <-> alpha-GalNAc-globoside [Golgi apparatus]. MAR08199, no gene assigned.
- D-galactosyl-N-acylsphingosine [cytosol] -> D-galactosyl-N-acylsphingosine [Golgi apparatus]. MAR08205, no gene assigned. Closed in the default model.
- sulfatide galactocerebroside [cytosol] -> sulfatide galactocerebroside [Golgi apparatus]. MAR08207, no gene assigned. Closed in the default model.
- digalactosylceramidesulfate [cytosol] -> digalactosylceramidesulfate [Golgi apparatus]. MAR08213, no gene assigned. Closed in the default model.
- digalactosylceramide [cytosol] -> digalactosylceramide [Golgi apparatus]. MAR08215, no gene assigned. Closed in the default model.
- fucosyl-galactosylgloboside [cytosol] -> fucosyl-galactosylgloboside [Golgi apparatus]. MAR08222, no gene assigned. Closed in the default model.
- 9-O-acetylated-GD3 [cytosol] <-> 9-O-acetylated-GD3 [Golgi apparatus]. MAR08230, no gene assigned.
- 9-O-acetylated-GT3 [cytosol] <-> 9-O-acetylated-GT3 [Golgi apparatus]. MAR08232, no gene assigned.
- SM pool [cytosol] <-> SM pool [Golgi apparatus]. MAR08241, no gene assigned.
- SM pool [Golgi apparatus] -> SM pool [extracellular]. Vesicle Transport of Sphingomyelin from Golgi to Extracellular, no gene assigned. Closed in the default model.
- ATP [lysosome] + H2O [lysosome] + SM pool [extracellular] -> ADP [lysosome] + H+ [lysosome] + Pi [lysosome] + SM pool [lysosome]. Endocytosis of Sphingomyelin, no gene assigned. Closed in the default model.
- galgalgalthcrm heparan sulfate [cytosol] -> galgalgalthcrm heparan sulfate [Golgi apparatus]. MAR08252, no gene assigned. Closed in the default model.
- fucacgalfucgalacglcgalgluside heparan sulfate [cytosol] -> fucacgalfucgalacglcgalgluside heparan sulfate [Golgi apparatus]. MAR08265, no gene assigned. Closed in the default model.
- fucgalfucgalacglcgalgluside heparan sulfate [cytosol] -> fucgalfucgalacglcgalgluside heparan sulfate [Golgi apparatus]. MAR08269, no gene assigned. Closed in the default model.
- glycolipid [cytosol] -> glycolipid [Golgi apparatus]. MAR08272, no gene assigned. Closed in the default model.
- galfuc12gal14acglcgalgluside heparan sulfate [cytosol] -> galfuc12gal14acglcgalgluside heparan sulfate [Golgi apparatus]. MAR08282, no gene assigned. Closed in the default model.
- type III A glycolipid [cytosol] -> type III A glycolipid [Golgi apparatus]. MAR08289, no gene assigned. Closed in the default model.
- type IIIAb [cytosol] -> type IIIAb [Golgi apparatus]. MAR08296, no gene assigned. Closed in the default model.
- galfucgalacglcgal14acglcgalgluside heparan sulfate [cytosol] -> galfucgalacglcgal14acglcgalgluside heparan sulfate [Golgi apparatus]. MAR08299, no gene assigned. Closed in the default model.
- galfucgalacglcgal14acglcgalgluside heparan sulfate [Golgi apparatus] -> G00083 [cytosol]. Blood Group Intracellular Transport (EC 3.2.1.23), no gene assigned. Closed in the default model.
- G00083 [cytosol] -> G00083 [extracellular]. MAR09646, no gene assigned. Closed in the default model.
- galgalfucfucgalacglcgalacglcgal14acglcgalgluside heparan sulfate [cytosol] -> galgalfucfucgalacglcgalacglcgal14acglcgalgluside heparan sulfate [Golgi apparatus]. MAR08303, no gene assigned. Closed in the default model.
- fucfucfucgalacglc13galacglcgal14acglcgalgluside heparan sulfate [cytosol] <-> fucfucfucgalacglc13galacglcgal14acglcgalgluside heparan sulfate [Golgi apparatus]. MAR08310, no gene assigned.
- fucfuc132galacglcgal14acglcgalgluside heparan sulfate [cytosol] -> fucfuc132galacglcgal14acglcgalgluside heparan sulfate [Golgi apparatus]. MAR08312, no gene assigned. Closed in the default model.
- fucfucfucgalacglcgal14acglcgalgluside heparan sulfate [cytosol] -> fucfucfucgalacglcgal14acglcgalgluside heparan sulfate [Golgi apparatus]. MAR08314, no gene assigned. Closed in the default model.
- IV3Neu5Ac,III4Fuc-Lc4Cer [cytosol] <-> IV3Neu5Ac,III4Fuc-Lc4Cer [Golgi apparatus]. MAR08320, no gene assigned.
- lacto-N-fucopentaosyl-III-ceramide [cytosol] -> lacto-N-fucopentaosyl-III-ceramide [Golgi apparatus]. MAR08323, no gene assigned. Closed in the default model.
- 3,8-LD1 [cytosol] -> 3,8-LD1 [Golgi apparatus]. MAR08328, no gene assigned. Closed in the default model.
- III3Fuc-nLc6Cer [cytosol] -> III3Fuc-nLc6Cer [Golgi apparatus]. MAR08335, no gene assigned. Closed in the default model.
- VI3NeuAc-nLc6Cer [cytosol] -> VI3NeuAc-nLc6Cer [Golgi apparatus]. MAR08338, no gene assigned. Closed in the default model.
- PAP [Golgi apparatus] -> PAP [cytosol]. MAR08793, no gene assigned.
- Pi [Golgi apparatus] -> Pi [cytosol]. MAR08834, no gene assigned.
- IV3NeuAc,III3Fuc-nLc4Cer [cytosol] -> IV3NeuAc,III3Fuc-nLc4Cer [Golgi apparatus]. MAR08874, no gene assigned. Closed in the default model.
- GD1beta [cytosol] -> GD1beta [Golgi apparatus]. MAR08880, no gene assigned. Closed in the default model.
- GD1c [cytosol] <-> GD1c [Golgi apparatus]. MAR08882, no gene assigned.
- GP1calpha [cytosol] -> GP1calpha [Golgi apparatus]. MAR08895, no gene assigned. Closed in the default model.
- GP1c [cytosol] -> GP1c [Golgi apparatus]. MAR08897, no gene assigned. Closed in the default model.
- GQ1balpha [cytosol] <-> GQ1balpha [Golgi apparatus]. MAR08900, no gene assigned.
- GQ1b [cytosol] -> GQ1b [Golgi apparatus]. MAR08902, no gene assigned. Closed in the default model.
- GT1a [cytosol] -> GT1a [Golgi apparatus]. MAR08904, no gene assigned. Closed in the default model.
- mannose [Golgi apparatus] -> mannose [cytosol]. MAR08920, no gene assigned.
- AMP [Golgi apparatus] -> AMP [cytosol]. MAR09665, no gene assigned. Closed in the default model.
- phosphatidate-LD-PC pool [Golgi apparatus] -> phosphatidate-LD-PC pool [cytosol]. MAR09666, no gene assigned. Closed in the default model.
- phosphatidate-LD-PC pool [cytosol] -> phosphatidate-LD-PC pool [mitochondria]. phosphatidate-LD-PC pool transport(Cytosol to Mitochondria), no gene assigned. Closed in the default model.
- n5m2masn [Golgi apparatus] <-> n5m2masn [cytosol]. MAR09667, no gene assigned.
- n5m2masn [cytosol] <-> n5m2masn [extracellular]. MAR09648, no gene assigned.
- glcnac-alpha-1,4-core 2 [Golgi apparatus] -> glcnac-alpha-1,4-core 2 [cytosol]. MAR09668, no gene assigned. Closed in the default model.
- glcnac-alpha-1,4-core 2 [cytosol] -> glcnac-alpha-1,4-core 2 [extracellular]. MAR09655, no gene assigned. Closed in the default model.
- core 5 [Golgi apparatus] -> core 5 [cytosol]. MAR09669, no gene assigned. Closed in the default model.
- core 5 [cytosol] -> core 5 [extracellular]. MAR09660, no gene assigned. Closed in the default model.
- core 7 [Golgi apparatus] -> core 7 [cytosol]. MAR09670, no gene assigned. Closed in the default model.
- core 7 [cytosol] -> core 7 [extracellular]. MAR09661, no gene assigned. Closed in the default model.
- core 8 [Golgi apparatus] -> core 8 [cytosol]. MAR09671, no gene assigned. Closed in the default model.
- core 8 [cytosol] -> core 8 [extracellular]. MAR09662, no gene assigned. Closed in the default model.
- G00032 [Golgi apparatus] -> G00032 [extracellular]. MAR07182, no gene assigned. Closed in the default model.
- G00022 [Golgi apparatus] -> G00022 [extracellular]. MAR07330, no gene assigned.
- (alpha-D-mannosyl)8-beta-D-mannosyl-diacetylchitobiosyl-L-asparagine (protein) [endoplasmic reticulum] -> (alpha-D-mannosyl)8-beta-D-mannosyl-diacetylchitobiosyl-L-asparagine (protein) [Golgi apparatus]. MAR07307, no gene assigned.
- 5beta-cholestan-3alpha,7alpha,12alpha-triol [cytosol] <-> 5beta-cholestan-3alpha,7alpha,12alpha-triol [endoplasmic reticulum]. MAR01809, no gene assigned.
- ceramide pool [cytosol] -> ceramide pool [endoplasmic reticulum]. MAR00730, encoded by VAPA or CERT1 or VAPB or CSNK1G2 or PPM1L or PRKD1. PMID 10856719. Closed in the default model.
- glucosylceramide pool [cytosol] -> glucosylceramide pool [endoplasmic reticulum]. MAR00768, encoded by CERT1. PMID 10856719.
- SM pool [cytosol] -> SM pool [endoplasmic reticulum]. MAR00771, no gene assigned. Closed in the default model.
- 5(S)-HETE [cytosol] -> 5(S)-HETE [endoplasmic reticulum]. MAR00966, no gene assigned. Closed in the default model.
- 5-oxo-6-trans-LTB4 [cytosol] <-> 5-oxo-6-trans-LTB4 [endoplasmic reticulum]. MAR01143, no gene assigned.
- 5-oxo-(6E)-12-epi-LTB4 [cytosol] -> 5-oxo-(6E)-12-epi-LTB4 [endoplasmic reticulum]. MAR01189, no gene assigned. Closed in the default model.
- 10,11-dihydro-20-trihydroxy-LTB4 [endoplasmic reticulum] -> 10,11-dihydro-20-trihydroxy-LTB4 [cytosol]. MAR01240, no gene assigned.
- 20-CoA-20-oxo-LTB4 [cytosol] <-> 20-CoA-20-oxo-LTB4 [endoplasmic reticulum]. MAR01252, no gene assigned.
- 10,11-dihydro-LTB4-CoA [cytosol] -> 10,11-dihydro-LTB4-CoA [endoplasmic reticulum]. MAR01269, no gene assigned.
- 2 H+ [cytosol] + prostaglandin G1 [cytosol] -> H2O [endoplasmic reticulum] + prostaglandin H1 [cytosol]. MAR01392 (EC 1.14.99.1), encoded by PTGS2 or PTGS1. Closed in the default model.
- pregnenolone [cytosol] -> pregnenolone [endoplasmic reticulum]. MAR01937, no gene assigned. Closed in the default model.
- cortisol [cytosol] <-> cortisol [endoplasmic reticulum]. MAR01998, no gene assigned.
- estrone [cytosol] <-> estrone [endoplasmic reticulum]. MAR02039, no gene assigned.
- estrone-2,3-quinone [cytosol] <-> estrone-2,3-quinone [endoplasmic reticulum]. MAR02066, no gene assigned.
- estrone-3,4-quinone [cytosol] <-> estrone-3,4-quinone [endoplasmic reticulum]. MAR02081, no gene assigned.
- 17beta-estradiol-3,4-quinone [cytosol] <-> 17beta-estradiol-3,4-quinone [endoplasmic reticulum]. MAR02092, no gene assigned.
- 17beta-estradiol-2,3-quinone [cytosol] <-> 17beta-estradiol-2,3-quinone [endoplasmic reticulum]. MAR02103, no gene assigned.
- leukotriene B5 [cytosol] <-> leukotriene B5 [endoplasmic reticulum]. MAR02554, no gene assigned.
- 6-phospho-D-gluconate [cytosol] -> 6-phospho-D-gluconate [endoplasmic reticulum]. MAR03953, no gene assigned. Closed in the default model.
- AMP [cytosol] + ATP [endoplasmic reticulum] -> AMP [endoplasmic reticulum] + ATP [cytosol]. MAR04846, no gene assigned. PMID 14598172, 18406340, 9759482. Closed in the default model.
- glucose-6-phosphate [cytosol] -> glucose-6-phosphate [endoplasmic reticulum]. MAR04856, encoded by GPI or SLC37A4. PMID 11879177, 12062448. Closed in the default model.
- ribose-5-phosphate [cytosol] <-> ribose-5-phosphate [endoplasmic reticulum]. MAR04876, no gene assigned.
- ribulose-5-phosphate [cytosol] -> ribulose-5-phosphate [endoplasmic reticulum]. MAR04877, no gene assigned. PMID 16756494. Closed in the default model.
- UDP-glucose [cytosol] -> UDP-glucose [endoplasmic reticulum]. MAR04878, no gene assigned. PMID 7050120. Closed in the default model.
- H2O [cytosol] <-> H2O [endoplasmic reticulum]. MAR04883, no gene assigned. PMID 3888072, 4684694.
- O2 [cytosol] <-> O2 [endoplasmic reticulum]. MAR04894, no gene assigned.
- ADP [endoplasmic reticulum] + ATP [cytosol] -> ADP [cytosol] + ATP [endoplasmic reticulum]. MAR04906, encoded by NME1-NME2 or NME3 or NME4 or NME5 or NME7 or AK9 or NME6 or NME1 or NME2. PMID 1459, 18406340, 8132483, 14598172.
- CoA [cytosol] <-> CoA [endoplasmic reticulum]. MAR04913, no gene assigned. PMID 14598172.
- CO2 [cytosol] <-> CO2 [endoplasmic reticulum]. MAR04917, no gene assigned. PMID 3888072, 911815.
- CMP [cytosol] -> CMP [endoplasmic reticulum]. MAR04941, no gene assigned. PMID 7325681. Closed in the default model.
- N-acetyl-D-mannosamine [endoplasmic reticulum] -> N-acetyl-D-mannosamine [extracellular]. MAR05012, no gene assigned. Closed in the default model.
- apoA1 [cytosol] -> apoA1 [endoplasmic reticulum]. MAR05205, no gene assigned. PMID 12006608.
- VLDL [endoplasmic reticulum] -> VLDL [extracellular]. MAR05245, no gene assigned. Closed in the default model.
- VLDL -> 10385 TAG-VLDL pool + VLDL remnant in the extracellular. MAR00006 (EC 3.1.1.34, 3.1.1.23), encoded by MGLL or ABHD12 or SDC1 or HSPG2 or ABHD6 or LPL or GPIHBP1. Closed in the default model.
- H2O + TAG-VLDL pool -> 1,2-diacylglycerol-VLDL pool + fatty acid-VLDL pool in the extracellular. MAR00007 (EC 3.1.1.34), encoded by LPL. Closed in the default model.
- 1,2-diacylglycerol-VLDL pool + H2O -> 1-acylglycerol-VLDL pool + fatty acid-VLDL pool in the extracellular. MAR00008 (EC 3.1.1.34), encoded by LPL. Closed in the default model.
- 1-acylglycerol-VLDL pool [extracellular] -> 1-acylglycerol-VLDL pool [cytosol]. MAR00009, no gene assigned. Closed in the default model.
- TAG-VLDL pool [extracellular] -> TAG-VLDL pool [cytosol]. Triacylglycerol Transport (EC 3.1.6.2), no gene assigned. Closed in the default model.
- TAG-VLDL pool [cytosol] -> TAG-VLDL pool [extracellular]. Export of Triglyceride, no gene assigned. Closed in the default model.
- TAG-VLDL pool [cytosol] -> TAG-VLDL pool [endoplasmic reticulum]. TAG-VLDL pool transport (Cytosol to Endoplasmic reticulum), no gene assigned. Closed in the default model.
- VLDL remnant [extracellular] -> VLDL remnant [lysosome]. MAR05241, encoded by LDLR.
- H+ [cytosol] + Pi [cytosol] <-> H+ [endoplasmic reticulum] + Pi [endoplasmic reticulum]. MAR05342, encoded by SLC17A7 or SLC17A3. PMID 8691743.
- PPi [cytosol] -> PPi [endoplasmic reticulum]. MAR05347, no gene assigned. PMID 3031070, 6253473. Closed in the default model.
- CDP-choline [cytosol] <-> CDP-choline [endoplasmic reticulum]. MAR05354, no gene assigned.
- glucose-6-phosphate [cytosol] + Pi [endoplasmic reticulum] -> glucose-6-phosphate [endoplasmic reticulum] + Pi [cytosol]. MAR06386, encoded by SLC37A4. PMID 12811562.
- Na+ [cytosol] + Pi [cytosol] <-> Na+ [endoplasmic reticulum] + Pi [endoplasmic reticulum]. MAR06387, no gene assigned. PMID 17466261.
- Pi [endoplasmic reticulum] + PPi [cytosol] -> Pi [cytosol] + PPi [endoplasmic reticulum]. MAR06388, no gene assigned. PMID 8691743. Closed in the default model.
- alpha-tocotrienol [cytosol] -> alpha-tocotrienol [endoplasmic reticulum]. MAR06425, no gene assigned. Closed in the default model.
- 13-carboxy-alpha-tocotrienol [endoplasmic reticulum] -> 13-carboxy-alpha-tocotrienol [cytosol]. MAR06430, no gene assigned. Closed in the default model.
- 13-carboxy-alpha-tocotrienol [cytosol] -> 13-carboxy-alpha-tocotrienol [mitochondria]. MAR06431, no gene assigned.
- 13-carboxy-gamma-tocotrienol [endoplasmic reticulum] -> 13-carboxy-gamma-tocotrienol [cytosol]. MAR06445, no gene assigned. Closed in the default model.
- 13-carboxy-gamma-tocotrienol [cytosol] -> 13-carboxy-gamma-tocotrienol [mitochondria]. MAR06446, no gene assigned.
- gamma-tocopherol [cytosol] -> gamma-tocopherol [endoplasmic reticulum]. MAR06463, no gene assigned. Closed in the default model.
- 13-carboxy-gamma-tocopherol [cytosol] -> 13-carboxy-gamma-tocopherol [endoplasmic reticulum]. MAR06468, no gene assigned. Closed in the default model.
- alpha-tocopherol [cytosol] -> alpha-tocopherol [endoplasmic reticulum]. MAR06475, no gene assigned. Closed in the default model.
- 13-carboxy-alpha-tocopherol [endoplasmic reticulum] -> 13-carboxy-alpha-tocopherol [cytosol]. MAR06480, no gene assigned. Closed in the default model.
- 13-carboxy-alpha-tocopherol [cytosol] -> 13-carboxy-alpha-tocopherol [mitochondria]. MAR06481, no gene assigned.
- dolichyl-phosphate [endoplasmic reticulum] -> dolichyl-phosphate [cytosol]. MAR07257, no gene assigned.
- dolichol [cytosol] <-> dolichol [endoplasmic reticulum]. MAR07262, no gene assigned.
- dolichyl-phosphate-D-mannose [cytosol] -> dolichyl-phosphate-D-mannose [endoplasmic reticulum]. MAR07272, no gene assigned.
- G00006 [cytosol] -> G00006 [endoplasmic reticulum]. MAR07273, no gene assigned.
- SAM [cytosol] -> SAM [endoplasmic reticulum]. MAR07766, no gene assigned. Closed in the default model.
- SAH [cytosol] -> SAH [endoplasmic reticulum]. MAR07768, no gene assigned. Closed in the default model.
- NAD+ [endoplasmic reticulum] -> NAD+ [cytosol]. MAR07772, no gene assigned. Closed in the default model.
- NADH [cytosol] -> NADH [endoplasmic reticulum]. MAR07776, no gene assigned. Closed in the default model.
- NADP+ [endoplasmic reticulum] -> NADP+ [cytosol]. MAR07778, no gene assigned.
- NADPH [cytosol] -> NADPH [endoplasmic reticulum]. MAR07780, no gene assigned.
- FADH2 [cytosol] -> FADH2 [endoplasmic reticulum]. MAR07789, no gene assigned.
- FAD [endoplasmic reticulum] -> FAD [cytosol]. MAR07791, no gene assigned.
- 11-deoxycortisol [cytosol] -> 11-deoxycortisol [endoplasmic reticulum]. MAR07929, no gene assigned. Closed in the default model.
- 11-deoxycorticosterone [cytosol] -> 11-deoxycorticosterone [endoplasmic reticulum]. MAR07933, no gene assigned. Closed in the default model.
- pregnenolone sulfate [cytosol] -> pregnenolone sulfate [endoplasmic reticulum]. MAR07947, no gene assigned. Closed in the default model.
- dehydroepiandrosterone [cytosol] -> dehydroepiandrosterone [endoplasmic reticulum]. MAR07953, no gene assigned. Closed in the default model.
- testosterone [cytosol] <-> testosterone [endoplasmic reticulum]. MAR07956, no gene assigned.
- 6beta-hydroxytestosterone [cytosol] -> 6beta-hydroxytestosterone [endoplasmic reticulum]. MAR07960, no gene assigned. Closed in the default model.
- estrone-glucuronide [cytosol] -> estrone-glucuronide [endoplasmic reticulum]. MAR07963, no gene assigned. Closed in the default model.
- androsterone-glucuronide [cytosol] <-> androsterone-glucuronide [endoplasmic reticulum]. MAR07966, no gene assigned.
- estradiol-17beta [cytosol] -> estradiol-17beta [endoplasmic reticulum]. MAR07969, no gene assigned. Closed in the default model.
- etiocholan-3alpha-ol-17-one 3-glucuronide [cytosol] <-> etiocholan-3alpha-ol-17-one 3-glucuronide [endoplasmic reticulum]. MAR07981, no gene assigned.
- estriol [cytosol] <-> estriol [endoplasmic reticulum]. MAR07983, no gene assigned.
- 16-glucuronide-estriol [cytosol] <-> 16-glucuronide-estriol [endoplasmic reticulum]. MAR07985, no gene assigned.
- 5-alpha-dihydrotestosterone [cytosol] -> 5-alpha-dihydrotestosterone [endoplasmic reticulum]. MAR07988, no gene assigned. Closed in the default model.
- 5alpha-dihydrotestosterone-glucuronide [cytosol] <-> 5alpha-dihydrotestosterone-glucuronide [endoplasmic reticulum]. MAR07989, no gene assigned.
- N6,N6,N6-trimethyl-L-lysine [endoplasmic reticulum] -> N6,N6,N6-trimethyl-L-lysine [cytosol]. MAR08030, no gene assigned.
- N6,N6,N6-trimethyl-L-lysine [cytosol] <-> N6,N6,N6-trimethyl-L-lysine [extracellular]. Transport of N6, N6, N6-Trimethyl-L-Lysine, Diffusion, no gene assigned.
- ebastine [cytosol] -> ebastine [endoplasmic reticulum]. MAR08058, no gene assigned. Closed in the default model.
- hydroxylated-ebastine [cytosol] -> hydroxylated-ebastine [endoplasmic reticulum]. MAR08060, no gene assigned. Closed in the default model.
- sphingosine-1-phosphate [cytosol] <-> sphingosine-1-phosphate [endoplasmic reticulum]. MAR08234, no gene assigned.
- sphingosine [cytosol] <-> sphingosine [endoplasmic reticulum]. MAR08236, no gene assigned.
- sphinganine-1-phosphate [cytosol] <-> sphinganine-1-phosphate [endoplasmic reticulum]. MAR08239, no gene assigned.
- L-gulono-1,4-lactone [cytosol] -> L-gulono-1,4-lactone [endoplasmic reticulum]. MAR08347, no gene assigned. Closed in the default model.
- D-glucurono-6,3-lactone [cytosol] -> D-glucurono-6,3-lactone [endoplasmic reticulum]. MAR08350, no gene assigned. Closed in the default model.
- L-gulonate [endoplasmic reticulum] -> L-gulonate [cytosol]. MAR08351, no gene assigned. Closed in the default model.
- acetaldehyde [cytosol] <-> acetaldehyde [endoplasmic reticulum]. MAR08358, no gene assigned.
- glucosaminyl-acylphosphatidylinositol [cytosol] -> glucosaminyl-acylphosphatidylinositol [endoplasmic reticulum]. MAR08382, no gene assigned.
- androsterone [cytosol] <-> androsterone [endoplasmic reticulum]. MAR08594, no gene assigned.
- retinoyl-glucuronide [endoplasmic reticulum] -> retinoyl-glucuronide [cytosol]. MAR08715, no gene assigned.
- retinoyl-glucuronide [cytosol] -> retinoyl-glucuronide [extracellular]. MAR08714, no gene assigned.
- 13-cis-retinoate [cytosol] -> 13-cis-retinoate [endoplasmic reticulum]. MAR08716, no gene assigned.
- 13-cis-retinoyl-glucuronide [endoplasmic reticulum] -> 13-cis-retinoyl-glucuronide [cytosol]. MAR08719, no gene assigned. Closed in the default model.
- 13-cis-retinoyl-glucuronide [cytosol] -> 13-cis-retinoyl-glucuronide [extracellular]. MAR08718, no gene assigned.
- testosterone glucuronide [cytosol] <-> testosterone glucuronide [endoplasmic reticulum]. MAR08851, no gene assigned.
- thromboxane A2 [cytosol] <-> thromboxane A2 [endoplasmic reticulum]. MAR08855, no gene assigned.
- 4-hydroxy-17beta-estradiol [cytosol] -> 4-hydroxy-17beta-estradiol [endoplasmic reticulum]. MAR08906, no gene assigned. Closed in the default model.
- mannose [endoplasmic reticulum] -> mannose [cytosol]. MAR08919, no gene assigned.
- 1,2-diacylglycerol-LD-PE pool [endoplasmic reticulum] -> 1,2-diacylglycerol-LD-PE pool [cytosol]. MAR09625, no gene assigned.
- sulfate [endoplasmic reticulum] -> sulfate [cytosol]. MAR09626, no gene assigned. Closed in the default model.
- LacCer pool [endoplasmic reticulum] <-> LacCer pool [cytosol]. MAR09627, no gene assigned.
- LacCer pool [cytosol] <-> LacCer pool [extracellular]. MAR09640, no gene assigned.
- LacCer pool [cytosol] <-> LacCer pool [lysosome]. MAR08202, no gene assigned.
- LacCer pool [cytosol] <-> LacCer pool [Golgi apparatus]. MAR08145, no gene assigned.
- GSSG [endoplasmic reticulum] <-> GSSG [cytosol]. MAR09628, no gene assigned.
- ATP [cytosol] + GSSG [cytosol] + H2O [cytosol] -> ADP [cytosol] + GSSG [extracellular] + H+ [cytosol] + Pi [cytosol]. Oxidized Glutathione Irreversible Active Transport (Rbc), no gene assigned. PMID 21749716. Closed in the default model.
- gpi_sig [endoplasmic reticulum] <-> gpi_sig [cytosol]. MAR09629, no gene assigned.
- gpi_sig [cytosol] <-> gpi_sig [extracellular]. MAR09635, no gene assigned.
- m3gacpail_prot heparan sulfate [endoplasmic reticulum] -> m3gacpail_prot heparan sulfate [cytosol]. MAR09630, no gene assigned. Closed in the default model.
- m3gacpail_prot heparan sulfate [cytosol] -> m3gacpail_prot heparan sulfate [extracellular]. MAR09658, no gene assigned. Closed in the default model.
- mem2emgacpail_prot heparan sulfate [endoplasmic reticulum] <-> mem2emgacpail_prot heparan sulfate [cytosol]. MAR09631, no gene assigned.
- mem2emgacpail_prot heparan sulfate [cytosol] <-> mem2emgacpail_prot heparan sulfate [extracellular]. MAR09663, no gene assigned.
- dem2emgacpail_prot heparan sulfate [endoplasmic reticulum] <-> dem2emgacpail_prot heparan sulfate [cytosol]. MAR09632, no gene assigned.
- dem2emgacpail_prot heparan sulfate [cytosol] <-> dem2emgacpail_prot heparan sulfate [extracellular]. MAR09654, no gene assigned.
- dgpi_prot heparan sulfate [endoplasmic reticulum] <-> dgpi_prot heparan sulfate [cytosol]. MAR09633, no gene assigned.
- dgpi_prot heparan sulfate [cytosol] <-> dgpi_prot heparan sulfate [extracellular]. MAR09653, no gene assigned.
- ethanolamine-phosphate [endoplasmic reticulum] -> ethanolamine-phosphate [cytosol]. MAR09634, no gene assigned. Closed in the default model.
- ethanolamine-phosphate [extracellular] <-> ethanolamine-phosphate [cytosol]. Transport of Ethanolamine Phosphate, no gene assigned.
- deoxycholoyl-CoA [endoplasmic reticulum] <-> deoxycholoyl-CoA [cytosol]. MAR09716, no gene assigned.
- phosphatidate-LD-PC pool [endoplasmic reticulum] -> phosphatidate-LD-PC pool [cytosol]. MAR09724, no gene assigned. Closed in the default model.
- glycophosphatidylinositol-(GPI)-anchored-protein-precursor [endoplasmic reticulum] <-> glycophosphatidylinositol-(GPI)-anchored-protein-precursor [cytosol]. MAR09732, no gene assigned.
- glycophosphatidylinositol-(GPI)-anchored-protein-precursor [cytosol] <-> glycophosphatidylinositol-(GPI)-anchored-protein-precursor [extracellular]. MAR09731, no gene assigned.
- 10-formyl-THF [cytosol] -> 10-formyl-THF [mitochondria]. 10-Formyltetrahydrofolate Mitochondrial Transport via Diffusion, no gene assigned. PMID 11375437. Closed in the default model.